Pathway: RNA polymerase - Salmonella enterica subsp. enterica serovar Enteritidis OLF-SE1-1019-1
KEGG pathway senl03020
Organism: Salmonella enterica subsp. enterica serovar Enteritidis OLF-SE1-1019-1 (Prokaryotes > Bacteria > Enterobacteria > Salmonella)
Projected from a reference pathway through KEGG orthologs, so not all of it need apply to this organism.
Class: Genetic Information Processing > Transcription

[Genes]
  IY59_17175: DNA-directed RNA polymerase subunit alpha [K03040; EC 2.7.7.6]
  rpoB (IY59_20885): DNA-directed RNA polymerase subunit beta [K03043; EC 2.7.7.6]
  IY59_20890: DNA-directed RNA polymerase subunit beta' [K03046; EC 2.7.7.6]
  rpoZ (IY59_18830): DNA-directed RNA polymerase subunit omega [K03060; EC 2.7.7.6]
